pyruvate fermentation to (S)-acetoin in an organism or community that the file does not name
Subsystem of Leptolyngbya_sp.O-77 (paromita98/RECONSTRUCTION-OF-GENOME-SCALE-METABOLIC-MODEL), a genome-scale metabolic model of an organism or community that the file does not name. It holds 7 reactions and 5 genes.

1. pyruvate:pyruvate acetaldehydetransferase (decarboxylating), EC 2.2.1.6, 4.1.3.18
   H+ + 2 Pyruvate → CO2 + ALCTT  (cytosol)
   Genes: NZ_AP017367_1_1410328_1409810 and (NZ_AP017367_1_1608690_1607074 or NZ_AP017367_1_5029535_5028120)
   KEGG R00006; MetaNetX MNXR106335

2. 2-Acetolactate pyruvate-lyase (carboxylating), EC 2.2.1.6, 4.1.3.18
   ALCTT + TPP ⇌ Pyruvate + 2-Hydroxyethyl-ThPP  (cytosol)
   Genes: NZ_AP017367_1_1410328_1409810 and (NZ_AP017367_1_1608690_1607074 or NZ_AP017367_1_5029535_5028120)
   KEGG R03050; MetaNetX MNXR107912

3. pyruvate:thiamin diphosphate acetaldehydetransferase (decarboxylating), EC 1.2.4.1
   H+ + Pyruvate + TPP → CO2 + 2-Hydroxyethyl-ThPP  (cytosol)
   Genes: (NZ_AP017367_1_1410328_1409810 or NZ_AP017367_1_3816554_3815529) and (NZ_AP017367_1_1608690_1607074 or NZ_AP017367_1_5029535_5028120) and NZ_AP017367_1_29956_28976
   KEGG R00014; MetaNetX MNXR102428

4. (S)-2-Aceto-2-hydroxybutanoate pyruvate-lyase (carboxylating), EC 2.2.1.6, 4.1.3.18
   2-Hydroxyethyl-ThPP + 2-Oxobutyrate ⇌ TPP + 2-Aceto-2-hydroxybutanoate  (cytosol)
   Genes: NZ_AP017367_1_1410328_1409810 and (NZ_AP017367_1_1608690_1607074 or NZ_AP017367_1_5029535_5028120)

5. (S)-2-Acetolactate pyruvate-lyase (carboxylating), EC 2.2.1.6, 4.1.3.18
   TPP + (2S)-2-hydroxy-2-methyl-3-oxobutanoate ⇌ Pyruvate + 2-Hydroxyethyl-ThPP  (cytosol)
   Genes: NZ_AP017367_1_1410328_1409810 and (NZ_AP017367_1_1608690_1607074 or NZ_AP017367_1_5029535_5028120)

6. pyruvate:2-oxobutanoate acetaldehydetransferase (decarboxylating), EC 2.2.1.6, 4.1.3.18
   H+ + Pyruvate + 2-Oxobutyrate → CO2 + 2-Aceto-2-hydroxybutanoate  (cytosol)
   Genes: NZ_AP017367_1_1410328_1409810 and (NZ_AP017367_1_1608690_1607074 or NZ_AP017367_1_5029535_5028120)

7. pyruvate:pyruvate acetaldehydetransferase (decarboxylating), EC 2.2.1.6, 4.1.3.18
   H+ + 2 Pyruvate → CO2 + (2S)-2-hydroxy-2-methyl-3-oxobutanoate  (cytosol)
   Genes: NZ_AP017367_1_1410328_1409810 and (NZ_AP017367_1_1608690_1607074 or NZ_AP017367_1_5029535_5028120)